Channel-type facilitator in an organism or community that the file does not name
Subsystem of P2_C2 (Mvgnu/glyclact), a genome-scale metabolic model of an organism or community that the file does not name. It holds 3 reactions and 9 genes.
The model file names no subsystems; reactions are grouped by the subsystem or pathway that their identifiers have in BiGG, VMH, KEGG or MetaCyc, so a group may be only a fragment of its pathway.

1. Potassium transport out via proton antiport
   H+ [extracellular space] + Potassium [cytosol] -> H+ [cytosol] + Potassium [extracellular space]
   Genes: IIHBOHIA_03084 or IIHBOHIA_03085 or IIHBOHIA_03087 or IIHBOHIA_03088

2. Nitrite transport, extracellular
   Nitrite [cytosol] <-> Nitrite [extracellular space]
   Genes: IIHBOHIA_00190 or IIHBOHIA_00277 or IIHBOHIA_00409

3. Cation Diffusion Facilitator (Cdf) Tcdb:2.A.4.2.3
   Zinc [extracellular space] -> Zinc [cytosol]
   Genes: IIHBOHIA_01823 or IIHBOHIA_03089